# Phosphatidylethanolamine Biosynthesis PE(22:0/18:0) (SMP0167022, PW168691)

Organism: Rattus norvegicus
Category: Metabolite Pathway / Metabolic
Propagated by homology from SMP0015640

## Description
Phosphatidylethanolamines (PE) are a class of phospholipids that incorporate a phosphoric acid headgroup into a diacylglycerol backbone. They are the second most abundant phospholipid in eukaryotic cell membranes, and contrary to phosphatidylcholine, it is concentrated with phosphatidylserine in the cell membrane's inner leaflet. In Homo sapiens, there exist two phosphatidylethanolamine biosynthesis pathways. In the visualization, all enzymes that are dark green in colour are membrane-localized. The first pathway synthesizes phosphatidylethanolamine from ethanolamine via the Kennedy pathway. First, the cytosol-localized enzyme choline/ethanolamine kinase catalyzes the conversion of choline into phosphocholine. Second, choline-phosphate cytidylyltransferase, localized to the endoplasmic reticulum membrane, catalyzes the conversion of phosphocholine to CDP-choline. Last, choline/ethanolaminephosphotransferase catalyzes phosphatidylcholine biosynthesis from CDP-choline. It requires either magnesium or manganese ions as cofactors. Phosphatidylethanolamine is also synthesized from phosphatidylserine at the mitochondrial inner membrane by phosphatidylserine decarboxylase. Phosphatidylserine, itself, is synthesized using a base-exchange reaction with phosphatidylcholine. This reaction is catalyzed by phosphatidylserine synthase which is located in the endoplasmic reticulum membrane.

## Reactions among these elements
1. Ethanolamine + Adenosine triphosphate => O-Phosphoethanolamine + Adenosine diphosphate + Hydrogen Ion; catalyst: Choline/ethanolamine kinase (Chka)
2. CDP-ethanolamine + DG(22:0/18:0/0:0) => Cytidine monophosphate + PE(22:0/18:0); catalyst: Choline/ethanolaminephosphotransferase
3. PC(22:0/18:0) + L-Serine => Choline + PS(22:0/18:0); catalyst: Phosphatidylserine synthase
4. PS(22:0/18:0) => PE(22:0/18:0) + Carbon dioxide; catalyst: Phosphatidylserine decarboxylase

## Proteins
Choline/ethanolamine kinase; Choline-phosphate cytidylyltransferase B; PhosphatidylSerine SYnthase; Choline/EthanolaminePhosphoTransferase

## Genes in the diagram
Etnk2, Pcyt1b, Ptdss1, Pisd, Selenoi

## Metabolites
Adenosine diphosphate; Adenosine triphosphate; Carbon dioxide; CDP-ethanolamine; Choline; Cytidine monophosphate; Cytidine triphosphate; DG(22:0/18:0/0:0); Ethanolamine; Hydrogen Ion; L-Serine; O-Phosphoethanolamine; PC(22:0/18:0); PE(22:0/18:0); Phosphatidylcholine; PS(22:0/18:0); Pyrophosphate

## References
PMID 15057822, PMID 15632090, PMID 22673903